acetate conversion to acetyl-CoA in an organism or community that the file does not name
Subsystem of GCA_002222615.2 (dienerlab/2026_strain_course), a genome-scale metabolic model of an organism or community that the file does not name. It holds 3 reactions and 1 gene.

1. Acetate:CoA ligase (AMP-forming), EC 6.2.1.1
   ATP + CoA + Acetate -> H+ + AMP + PPi + Acetyl-CoA  (cytosol)
   Genes: CP022412_2_1114

2. ATP:acetate adenylyltransferase, EC 6.2.1.1
   ATP + Acetate -> PPi + Acetyl adenylate  (cytosol)
   Genes: CP022412_2_1114

3. acetyl adenylate:CoA acetyltransferase, EC 6.2.1.1
   CoA + Acetyl adenylate -> H+ + AMP + Acetyl-CoA  (cytosol)
   Genes: CP022412_2_1114